Propionibacterium avidum 44067 (epalanques/MSBHH): genome-scale metabolic model of Cutibacterium avidum 44067
File Propionibacterium_avidum_44067 (1).xml in the GitHub repository epalanques/MSBHH.
Propionibacterium_avidum_44067
This is a metabolism model of Propionibacterium avidum 44067
Authors: Stefania Magnusdottir, Almut Heinken, Laura Kutt, Dmitry A. Ravcheev, Eugen Bauer, Alberto Noronha, Kacy Greenhalgh, Christian Jaeger, Joanna Baginska, Paul Wilmes, Ronan M.T. Fleming, and Ines Thiele.
PubSEED ID: Propionibacterium avidum 44067 (1170318.3) Draft reconstruction ID: kb_g_30858_model_gf Draft platform: Kbase Draft created: 04/15/16
PubSEED ID: Propionibacterium avidum 44067 (1170318.3)
Draft reconstruction ID: kb_g_30858_model_gf
This work is licensed under a Creative Commons Attribution-NonCommercial-NoDerivatives 4.0 International License.
When using this model in your research works, please cite: Magnusdottir et al., Generation of genome-scale metabolic reconstructions for 773 members of the human gut microbiota, Nat Biotechnol, 2016.

The model has 1248 reactions, 1110 metabolites and 781 genes. Metabolites by compartment: cytosol 981, extracellular 129.

Subsystems (reactions, genes):
- Transport, extracellular: 142, 104
- Exchange/demand reaction: 137, 102
- Glycerophospholipid metabolism: 130, 24
- Fatty acid synthesis: 97, 5
- Nucleotide interconversion: 68, 33
- Vitamin B12 metabolism: 33, 33
- Cell wall biosynthesis: 30, 18
- Lipopolysaccharide biosynthesis: 30, 3
- Valine, leucine, and isoleucine metabolism: 29, 19
- Glycolysis/gluconeogenesis: 28, 36
- Folate metabolism: 27, 20
- Citric acid cycle: 23, 26
- Arginine and Proline Metabolism: 22, 21
- NAD metabolism: 20, 17
- Starch and sucrose metabolism: 19, 17
- Ubiquinone and other terpenoid-quinone biosynthesis: 19, 7
- Pentose phosphate pathway: 19, 25
- Peptide metabolism: 18, 7
- Glycine, serine, alanine and threonine metabolism: 18, 24
- Pyruvate metabolism: 16, 17
- Methionine and cysteine metabolism: 16, 18
- Histidine metabolism: 16, 17
- Vitamin B2 metabolism: 15, 11
- Aminosugar metabolism: 14, 14
- Pyrimidine catabolism: 14, 9
- Fatty acid oxidation: 13, 5
- Terpenoid backbone biosynthesis: 13, 7
- Pentose and glucuronate interconversions: 12, 16
- CoA synthesis: 11, 13
- Purine catabolism: 11, 8
- Purine synthesis: 11, 11
- Pyrimidine synthesis: 11, 14
- Phenylalanine metabolism: 11, 13
- Propanoate metabolism: 10, 9
- Heme synthesis: 10, 11
- Fructose and mannose metabolism: 9, 10
- Vitamin B6 metabolism: 8, 7
- Tryptophan metabolism: 8, 7
- Energy metabolism: 8, 31
- Thiamine metabolism: 8, 10
- Lysine metabolism: 7, 6
- Alanine and aspartate metabolism: 7, 6
- Galactose metabolism: 7, 8
- Glutamate metabolism: 7, 10
- Urea cycle: 5, 5
- Biotin metabolism: 5, 5
- Oxidative phosphorylation: 5, 7
- Unassigned: 5, 3
- Tyrosine metabolism: 4, 6
- Nucleotide salvage pathway: 4, 5
- Cholesterol metabolism: 3, 2
- Nucleotide sugar metabolism: 3, 3
- Miscellaneous: 3, 2
- Reactions with no subsystem: 3, 2
- beta-Alanine metabolism: 2, 2
- Glutathione metabolism: 2, 7
- Plant polysaccharide degradation: 2, 4
- tRNA Charging: 2, 2
- Squalene and cholesterol synthesis: 2, 2
- Bile acid synthesis: 2, 3
- ROS detoxification: 2, 3
- Sulfur metabolism: 2, 2
- Butanoate metabolism: 1, 1
- Ascorbate and aldarate metabolism: 1, 1
- Tetrahydrobiopterin metabolism: 1, 1
- O-Glycan degradation: 1, 1
- Nitrogen metabolism: 1, 1
- Benzoate degradation: 1, 1
- Vitamin A metabolism: 1, 2
- Steroid metabolism: 1, 2
- Others: 1, 1
- CoA catabolism: 1, 2

Biomass reaction biomass0: 35.5403 Water + 0.0030965 Nicotinamide adenine dinucleotide phosphate + 0.0030965 Nicotinamide adenine dinucleotide + 0.0030965 acyl carrier protein + 0.0030965 Coenzyme A + 0.0030965 Thiamine diphosphate + 40.1102 ATP + 0.13541 GTP + 0.21909 L-glutamate(1-) + 0.21909 L-glutamine + 0.0030965 Adenosylcobalamin + 0.20083 L-aspartate(1-) + 0.0030965 10-Formyltetrahydrofolate + 0.0030965 5,6,7,8-Tetrahydrofolate + 0.42793 L-alanine + 0.50987 Glycine + 0.079264 L-histidine + 0.37539 L-leucine + 0.21107 L-threonine + 0.0030965 S-Adenosyl-L-methionine + 0.0030965 2-Demethylmenaquinone 8 + 0.0030965 Menaquinone 8 + 0.076146 L-cysteine + 0.2467 L-argininium(1+) + 0.1278 L-methionine + 0.0030965 calcium(2+) + 0.0030965 sulfate + 0.010648 Phosphatidylglycerol (dioctadecanoyl, n-C18:0) + 0.010648 cardiolipin (tetraoctadecanoyl, n-C18:0) + 0.010648 Phosphatidylglycerol (14-methyl-hexadecanoyl, anteiso-C17) + 0.010648 cardiolipin (14-methyl-hexadecanoyl, anteiso-C17) + 0.010648 Phosphatidylglycerol (15-methyl-hexadecanoyl, iso-C17) + 0.010648 cardiolipin (15-methyl-hexadecanoyl, iso-C17) + 0.084104 CTP + 0.0030965 Co2+ + 0.090832 UTP + 0.0030965 Ubiquinone-8 + 0.0030965 Cu2+ + 0.28544 L-lysinium(1+) + 0.020338 dCTP + 0.0030965 Fe2+ + 0.0030965 Protoheme + 0.0030965 Fe3+ + 0.0030965 Riboflavin + 0.0030965 Flavin adenine dinucleotide oxidized + 0.011699 dTTP + 0.0030965 Reduced glutathione + 0.17946 L-serine + 0.011699 dATP + 0.20083 L-asparagine + 0.15452 L-phenylalanine + 0.18435 L-proline + 0.12068 L-tyrosine + 0.025011 core oligosaccharide lipid A + 0.0030965 potassium + 0.2418 L-isoleucine + 0.0030965 5-Methyltetrahydrofolate + 0.0030965 magnesium + 0.0030965 Mn2+ + 0.020338 dGTP + 0.0030965 Putrescine + 0.025011 Undecaprenyl diphosphate + 0.025011 Peptidoglycan polymer (n subunits) + 0.0030965 Pyridoxal 5'-phosphate + 0.010648 phosphatidylethanolamine (dioctadecanoyl, n-C18:0) + 0.010648 Phosphatidylethanolamine (14-methyl-hexadecanoyl, anteiso-C17) + 0.010648 Phosphatidylethanolamine (15-methyl-hexadecanoyl, iso-C17) + 0.0030965 Siroheme + 0.0030965 Spermidine + 0.047202 L-tryptophan + 0.35223 L-valine + 0.0030965 Zinc + DNA replication + Protein biosynthesis + 0.0030965 Chloride + RNA transcription => 40 proton + 39.9969 hydrogenphosphate + 0.48459 Diphosphate + 40 ADP + 0.0030965 apoprotein + 0.0030965 Cobinamide + Produced biomass + 0.0030965 5,6-Dimethylbenzimidazole + 0.025011 Peptidoglycan polymer (n-1 subunits)